# Cardiolipin Biosynthesis CL(i-12:0/14:0/a-17:0/19:0) (SMP0231094)

Organism: Homo sapiens
Category: Metabolite Pathway / Metabolic

## Reactions among these elements
1. Dihydroxyacetone phosphate + NADH => Glycerol 3-phosphate + NAD; catalysed by Glycerol-3-phosphate dehydrogenase [NAD(+)], cytoplasmic (GPD1)
2. Isododecanoyl-CoA + Glycerol 3-phosphate => Coenzyme A + LysoPA(i-12:0/0:0); catalysed by Glycerol-3-phosphate acyltransferase (GPAM)

## Proteins
Glycerol-3-phosphate dehydrogenase [NAD(+)], cytoplasmic (GPD1, P21695); 1-Acyl-sn-glycerol-3-phosphate acyltransferase epsilon (AGPAT5, Q9NUQ2); Phosphatidate cytidylyltransferase 2 (CDS2, O95674); CDP-diacylglycerol--glycerol-3-phosphate 3-phosphatidyltransferase, mitochondrial (PGS1, Q32NB8); Phosphatidylglycerophosphatase and protein-tyrosine phosphatase 1 (PTPMT1, Q8WUK0); Cardiolipin synthase (CRLS1, Q9UJA2); Glycerol-3-phosphate acyltransferase

## Genes in the diagram
GPAM

## Metabolites
Coenzyme A; Cytidine monophosphate; Cytidine triphosphate; Dihydroxyacetone phosphate; Glycerol 3-phosphate; Hydrogen Ion; Isododecanoyl-CoA; LysoPA(i-12:0/0:0); NAD; NADH; PG(16:0/16:0); Phosphate; Pyrophosphate; Tetradecanoyl-CoA ; Water

## Description
Cardiolipin (CL) is an important component of the inner mitochondrial membrane where it constitutes about 20% of the total lipid composition. It is essential for the optimal function of numerous enzymes that are involved in mitochondrial energy metabolism (Wikipedia). Cardiolipin biosynthesis occurs mainly in the mitochondria, but there also exists an alternative synthesis route for CDP-diacylglycerol that takes place in the endoplasmic reticulum. This second route may supplement this pathway. All membrane-localized enzymes are coloured dark green in the image. First, dihydroxyacetone phosphate (or glycerone phosphate) from glycolysis is used by the cytosolic enzyme glycerol-3-phosphate dehydrogenase [NAD(+)] to synthesize sn-glycerol 3-phosphate. Second, the mitochondrial outer membrane enzyme glycerol-3-phosphate acyltransferase esterifies an acyl-group to the sn-1 position of sn-glycerol 3-phosphate to form 1-acyl-sn-glycerol 3-phosphate (lysophosphatidic acid or LPA). Third, the enzyme 1-acyl-sn-glycerol-3-phosphate acyltransferase converts LPA into phosphatidic acid (PA or 1,2-diacyl-sn-glycerol 3-phosphate) by esterifying an acyl-group to the sn-2 position of the glycerol backbone. PA is then transferred to the inner mitochondrial membrane to continue cardiolipin synthesis. Fourth, magnesium-dependent phosphatidate cytidylyltransferase catalyzes the conversion of PA into CDP-diacylglycerol. Fifth, CDP-diacylglycerol--glycerol-3-phosphate 3-phosphatidyltransferase synthesizes phosphatidylglycerophosphate (PGP). Sixth, phosphatidylglycerophosphatase and protein-tyrosine phosphatase dephosphorylates PGP to form phosphatidylglycerol (PG). Last, cardiolipin synthase catalyzes the synthesis of cardiolipin by transferring a phosphatidyl group from a second CDP-diacylglycerol to PG. It requires a divalent metal cation cofactor.

## References
PMID 16678169, PMID 21173190, PMID 22409430, PMID 16460752, PMID 24549054, PMID 7772607, PMID 14702039, PMID 17974005